Organism: Haemophilus influenzae F3047
Category: Metabolite Pathway / Metabolic
Propagated by homology from SMP0653543

## Description
The metabolism of 1-Acyl-sn-glycero-3-phosphoethanolamine compounds represents a tightly coordinated sequence of biosynthetic and degradative processes that connect lipid metabolism with central carbon pathways such as glycolysis. The pathway typically begins with the formation of glycerol 3-phosphate, generated through the NADPH-dependent reduction of dihydroxyacetone phosphate (DHAP) by glycerol-3-phosphate dehydrogenase, linking the lipid pathway to glycolytic intermediates. This glycerol 3-phosphate then serves as a foundational scaffold for phospholipid biosynthesis. In the first acylation step, glycerol-3-phosphate acyltransferase transfers an acyl group from a corresponding acyl-CoA (such as lauroyl-, myristoyl-, or palmitoyl-CoA) to the sn-1 position, producing a lysophosphatidic acid (LysoPA) species. A second acyl chain, typically unsaturated, is added at the sn-2 position by 1-acylglycerol-3-phosphate O-acyltransferase, forming a fully acylated phosphatidic acid (PA). This PA is then activated by CDP-diglyceride synthetase using cytidine triphosphate (CTP) to yield CDP-diacylglycerol (CDP-DG), a key intermediate in the biosynthesis of phospholipids. Through the action of phosphatidylserine synthase, L-serine is incorporated to form phosphatidylserine (PS), which is subsequently decarboxylated by phosphatidylserine decarboxylase to produce phosphatidylethanolamine (PE). This PE can then undergo N-acylation of its ethanolamine headgroup, catalyzed by phospholipase A1, which transfers an additional acyl group (often saturated) from an acyl-CoA to form 1-Acyl-sn-glycero-3-phosphoethanolamine (N-acyl-PE). At this point, the N-acyl-PE molecule may function as a membrane-associated signaling or structural lipid. However, it can also be routed back into central metabolism. Glycerophosphoryl diester phosphodiesterase hydrolyzes the compound to yield 1-acyl-sn-glycerol 3-phosphate, ethanolamine, and a proton. The liberated ethanolamine is further catabolized by ethanolamine ammonia-lyase, which converts it into acetaldehyde and ammonia. Acetaldehyde is then oxidized by acetaldehyde dehydrogenase in the presence of NAD⁺ and Coenzyme A to form acetyl-CoA, a core metabolic intermediate that feeds directly into the TCA cycle or glycolysis via the acetyl-CoA.

Pathway: 2-Acyl-sn-glycero-3-phosphoglycerol (N-C18:1) metabolism (SMP0709628)